Achromobacter xylosoxidans GCA_001813885.1 (cristalzucsd/Achromobacter_xylosoxidans): Transport, Outer Membrane
Organism: Achromobacter xylosoxidans
20 reactions and 10 genes.
The model file names no subsystems; reactions are grouped by the subsystem or pathway that their identifiers have in BiGG, VMH, KEGG or MetaCyc, so a group may be only a fragment of its pathway.

reaction | equation | compartment | EC | gene rule | PMID
INStex: Inosine transport via diffusion (extracellular to periplasm) | Inosine [extracellular] <=> Inosine [periplasm] | several | - | G_OFQ40159__46__1 [OFQ40159.1] | -
CPGNtonex: Coprogen transport via ton system (extracellular) | H+ [periplasm] + Coprogen [extracellular] => H+ [cytoplasm] + Coprogen [periplasm] | several | - | G_OFQ44117__46__1 [OFQ44117.1] and G_OFQ51516__46__1 [OFQ51516.1] | -
FE3DCITtonex: Ferric-dicitrate transport via ton system (extracellular) | H+ [periplasm] + Fe(III)dicitrate [extracellular] => H+ [cytoplasm] + Fe(III)dicitrate [periplasm] | several | - | G_OFQ44117__46__1 [OFQ44117.1] | -
FEENTERtonex: Fe-enterobactin transport via ton system (extracellular) | Fe-enterobactin [extracellular] + H+ [periplasm] => H+ [cytoplasm] + Fe-enterobactin [periplasm] | several | - | G_OFQ46672__46__1 [OFQ46672.1] and G_OFQ44117__46__1 [OFQ44117.1] and G_OFQ51516__46__1 [OFQ51516.1] | -
DDCAtexi: Fatty acid (dodecanoate) transport via facilitated irreversible diffusion (extracellular to periplasm) | Dodecanoate (n-C12:0) [extracellular] => Dodecanoate (n-C12:0) [periplasm] | several | - | G_OFQ52328__46__1 [OFQ52328.1] | -
TTDCAtexi: Tetradecanoate transport via facilitated irreversible diffusion (extracellular to periplasm) | Tetradecanoate (n-C14:0) [extracellular] => Tetradecanoate (n-C14:0) [periplasm] | several | - | G_OFQ52328__46__1 [OFQ52328.1] | -
HDCAtexi: Hexadecanoate transport via facilitated irreversible diffusion (extracellular to periplasm) | Hexadecanoate (n-C16:0) [extracellular] => Hexadecanoate (n-C16:0) [periplasm] | several | - | G_OFQ52328__46__1 [OFQ52328.1] | -
OCDCAtexi: Octadecanoate transport via facilitated irreversible diffusion (extracellular to periplasm) | Octadecanoate (n-C18:0) [extracellular] => Octadecanoate (n-C18:0) [periplasm] | several | - | G_OFQ52328__46__1 [OFQ52328.1] | -
OCDCEAtexi: Octadecenoate (n-C18:1) transport via facilitated irreversible diffusion (extracellular to periplasm) | Octadecenoate (n-C18:1) [extracellular] => Octadecenoate (n-C18:1) [periplasm] | several | - | G_OFQ52328__46__1 [OFQ52328.1] | -
TTDCEAtexi: Tetradecenoate transport via facilitated irreversible diffusion (extracellular to periplasm) | Tetradecenoate (n-C14:1) [extracellular] => Tetradecenoate (n-C14:1) [periplasm] | several | - | G_OFQ52328__46__1 [OFQ52328.1] | -
HDCEAtexi: Hexadecenoate transport via facilitated irreversible diffusion (extracellular to periplasm) | Hexadecenoate (n-C16:1) [extracellular] => Hexadecenoate (n-C16:1) [periplasm] | several | - | G_OFQ52328__46__1 [OFQ52328.1] | -
FE3DHBZStonex: Ferric 2,3-dihydroxybenzoylserine transport via ton system (extracellular) | H+ [periplasm] + Ferric 2,3-dihydroxybenzoylserine [extracellular] => H+ [cytoplasm] + Ferric 2,3-dihydroxybenzoylserine [periplasm] | several | - | (G_OFQ48378__46__1 [OFQ48378.1] and G_OFQ51516__46__1 [OFQ51516.1]) or (G_OFQ51516__46__1 [OFQ51516.1] and G_OFQ50889__46__1 [OFQ50889.1]) | -
RFAMPtex: Rifampin transport via diffusion (extracellular to periplasm) | Rifampin [extracellular] <=> Rifampin [periplasm] | several | - | none (spontaneous) | -
CBL1tonex: Cob(1)alamin transport via ton system (extermal) | H+ [periplasm] + Cob(I)alamin [extracellular] => H+ [cytoplasm] + Cob(I)alamin [periplasm] | several | - | G_OFQ44117__46__1 [OFQ44117.1] and G_OFQ51516__46__1 [OFQ51516.1] | -
CBItonex: Cobinamide transport via ton system (extermal) | H+ [periplasm] + Cobinamide [extracellular] => H+ [cytoplasm] + Cobinamide [periplasm] | several | - | G_OFQ44117__46__1 [OFQ44117.1] and G_OFQ51516__46__1 [OFQ51516.1] | -
METGLCURtex: 1-O-methyl-Beta-D-glucuronate via diffusion (extracellular) | 1-O-methyl-Beta-D-glucuronate [extracellular] <=> 1-O-methyl-Beta-D-glucuronate [periplasm] | several | - | - | -
ADOCBLtonex: Adenosylcobalimin transport via ton system (extermal) | Adenosylcobalamin [extracellular] + H+ [periplasm] => H+ [cytoplasm] + Adenosylcobalamin [periplasm] | several | - | G_OFQ44117__46__1 [OFQ44117.1] and G_OFQ51516__46__1 [OFQ51516.1] | -
NOVBCNtex: Novobiocin transport via diffusion (extracellular to periplasm) | Novobiocin [extracellular] <=> Novobiocin [periplasm] | several | - | none (spontaneous) | -
GLCtex_copy2: Glucose transport via diffusion (extracellular to periplasm) | D-Glucose [extracellular] <=> D-Glucose [periplasm] | several | - | - | -
CUt3: Copper transport out via proton antiport | H+ [extracellular] + Cu+ [cytoplasm] => H+ [cytoplasm] + Cu+ [extracellular] | several | - | G_OFQ39557__46__1 [OFQ39557.1] and G_OFQ40847__46__1 [OFQ40847.1] and G_OFQ48405__46__1 [OFQ48405.1] | -

Genes: G_OFQ40159__46__1, G_OFQ44117__46__1, G_OFQ51516__46__1, G_OFQ46672__46__1, G_OFQ52328__46__1, G_OFQ48378__46__1, G_OFQ50889__46__1, G_OFQ39557__46__1, G_OFQ40847__46__1, G_OFQ48405__46__1